# De Novo Triacylglycerol Biosynthesis TG(14:0/16:1(9Z)/20:3(8Z,11Z,14Z)) (SMP0085493, PW086512)

Organism: Caenorhabditis elegans
Category: Metabolic

## Summary
A triglyceride (TG, triacylglycerol, TAG, or triacylglyceride) is an ester derived from glycerol and three fatty acids. Triglycerides are the main constituents of body fat in humans and other animals, as well as vegetable fat (Wikipedia). De novo biosynthesis of triglycerides is also known as the phosphatidic acid pathway. All membrane-localized enzymes are coloured dark green in the image. First, dihydroxyacetone phosphate (or glycerone phosphate) from glycolysis is used by the cytoplasmic enzyme glycerol-3-phosphate dehydrogenase [NAD(+)] to synthesize sn-glycerol 3-phosphate. Second, the mitochondrial outer membrane enzyme glycerol-3-phosphate acyltransferase esterifies an acyl-group to the sn-1 position of sn-glycerol 3-phosphate to form 1-acyl-sn-glycerol 3-phosphate (lysophosphatidic acid or LPA). The next three steps are localized to the endoplasmic reticulum membrane. The enzyme 1-acyl-sn-glycerol-3-phosphate acyltransferase converts LPA into phosphatidic acid (1,2-diacyl-sn-glycerol 3-phosphate) by esterifying an acyl-group to the sn-2 position of the glycerol backbone. Next, phosphatidate phosphatase catalyzes the conversion of phosphatidic acid into diacylglycerol. Last, the enzyme diacylglycerol O-acyltransferase synthesizes triacylglycerol from diacylglycerol and a fatty acyl-CoA.

## Reactions and transport
1. NADH + Dihydroxyacetone phosphate + Hydrogen Ion => NAD + Glycerol 3-phosphate; catalyst: Glycerol-3-phosphate dehydrogenase [NAD(+)], cytoplasmic (gpdh-2)
2. Tetradecanoyl-CoA + Glycerol 3-phosphate => Coenzyme A + LPA(14:0/0:0); catalyst: Probable glycerol-3-phosphate acyltransferase, mitochondrial (acl-6)
3. Transport: LPA(14:0/0:0) [Mitochondrial Outer Membrane] => LPA(14:0/0:0) [Endoplasmic Reticulum Membrane]
4. LPA(14:0/0:0) + Palmitoleyl-CoA => Coenzyme A + PA(14:0/16:1(9Z)); catalyst: Putative 1-acyl-sn-glycerol-3-phosphate acyltransferase acl-1 (acl-1)
5. Water + PA(14:0/16:1(9Z)) => DG(14:0/16:1(9Z)/0:0) + Phosphate; catalyst: LiPIN (Mammalian lipodystrophy associated) homolog (lpin-1)
6. Dihomo-gamma-Linolenoyl-CoA + DG(14:0/16:1(9Z)/0:0) => Coenzyme A + TG(14:0/16:1(9Z)/20:3(8Z,11Z,14Z)); catalyst: O-acyltransferase (mboa-2)

## Linked pathways
Glycolysis via Dihydroxyacetone phosphate

## Proteins
Probable glycerol-3-phosphate dehydrogenase 2 (gpdh-2, P34517); O-acyltransferase (mboa-2, Q9NCE1); LiPIN (Mammalian lipodystrophy associated) homolog (lpin-1, Q9XXT5); Putative 1-acyl-sn-glycerol-3-phosphate acyltransferase acl-1 (acl-1, Q93841); Probable glycerol-3-phosphate acyltransferase, mitochondrial (acl-6, Q22949)

## Metabolites
Coenzyme A; DG(14:0/16:1(9Z)/0:0); Dihomo-gamma-Linolenoyl-CoA; Dihydroxyacetone phosphate; Glycerol 3-phosphate; Hydrogen Ion; LPA(14:0/0:0); NAD; NADH; PA(14:0/16:1(9Z)); Palmitoleyl-CoA; Phosphate; TG(14:0/16:1(9Z)/20:3(8Z,11Z,14Z)); Tetradecanoyl-CoA; Water

## References
PMID 8944226, PMID 28978773, PMID 26121959